Alanine and aspartate metabolism in Salmonella enterica subsp enterica serovar Newport str CVM 35199
Subsystem of AGORA2 Salmonella enterica subsp enterica serovar Newport str CVM 35199, a genome-scale metabolic model of Salmonella enterica subsp enterica serovar Newport str CVM 35199, version 2.01. It holds 12 reactions and 19 genes.

1. Alanine Racemase, EC 5.1.1.1
   L-alanine <-> D-alanine  (cytosol)
   Genes: 789643.3.1617.peg or 789643.3.3575.peg
   Rhea 20252; KEGG R00401; MetaNetX MNXR95693

2. D-alanine--D-alanine ligase (EC 6.3.2.4)
   2 D-alanine + ATP -> ADP + D-Alanyl-D-alanine + H+ + phosphate  (cytosol)
   MetaNetX MNXR614

3. D-Amino acid dehydrogenase, EC 1.4.99.1
   D-alanine + FAD + H2O -> FADH2 + Ammonium + Pyruvate  (cytosol)
   Genes: SEEN199_RS31775
   MetaNetX MNXR82105

4. N-Acetyl-L-Aspartate Amidohydrolase, EC 3.5.1.15
   N-acetyl-L-aspartate(2-) + H2O -> Acetate + L-aspartate  (cytosol)
   Genes: SEEN199_RS45975
   MetaNetX MNXR101806

5. Argininosuccinate Synthase, EC 6.3.4.5
   L-aspartate + ATP + L-citrulline -> AMP + N(omega)-(L-Arginino)succinate + H+ + Diphosphate  (cytosol)
   Genes: 789643.3.1730_23.peg
   Rhea 10935; KEGG R01954; MetaNetX MNXR95949

6. Argininosuccinate Lyase, EC 4.3.2.1
   N(omega)-(L-Arginino)succinate <-> L-arginine + Fumarate  (cytosol)
   Genes: 789643.3.265_26.peg or 789643.3.4236_25.peg
   Rhea 24023; KEGG R01086; MetaNetX MNXR95948

7. Asparagine Synthase (Glutamine-Hydrolysing), EC 6.3.5.4
   L-aspartate + ATP + L-glutamine + H2O -> AMP + L-asparagine + L-glutamate + H+ + Diphosphate  (cytosol)
   Genes: 789643.3.273_11.peg
   Rhea 12231; KEGG R00578; MetaNetX MNXR96059

8. L Aspartate ammonia ligase ADP forming
   L-aspartate + ATP + Ammonium <-> ADP + L-asparagine + H+ + phosphate  (cytosol)
   Genes: SEEN199_RS33050
   MetaNetX MNXR93660

9. L-Asparagine Amidohydrolase / Cyanoamino Acid Metabolism / Nitrogen Metabolism Ec:3.5.1.1 Ec:3.5.1.38
   L-asparagine + H2O -> L-aspartate + Ammonium  (cytosol)
   Genes: 789643.3.1923_15.peg or 789643.3.3943_15.peg or 789643.3.4651_16.peg
   MetaNetX MNXR81754

10. asparagine synthetase, EC 6.3.1.1
   L-aspartate + ATP + Ammonium -> AMP + L-asparagine + H+ + Diphosphate  (cytosol)
   Genes: 789643.3.2107.peg
   MetaNetX MNXR81756

11. L-aspartase, EC 4.3.1.1
   L-aspartate -> Fumarate + Ammonium  (cytosol)
   Genes: WP_000069440.1 or SEEN199_RS40530
   Rhea 16604; KEGG R00490; MetaNetX MNXR96099

12. Aspartate Transaminase, EC 2.6.1.1
   2-Oxoglutarate + L-aspartate <-> L-glutamate + Oxaloacetate  (cytosol)
   Genes: 789643.3.2961.peg or 789643.3.3002.peg or 789643.3.4056.peg or 789643.3.452.peg
   Rhea 21827; KEGG R00355; MetaNetX MNXR96079

Genes: 789643.3.1617.peg, 789643.3.3575.peg, 789643.3.265_26.peg, 789643.3.4236_25.peg, 789643.3.1730_23.peg, 789643.3.273_11.peg, 789643.3.2107.peg, SEEN199_RS33050, WP_000069440.1, SEEN199_RS40530, 789643.3.2961.peg, 789643.3.3002.peg, 789643.3.4056.peg, 789643.3.452.peg, SEEN199_RS31775, SEEN199_RS45975, 789643.3.1923_15.peg, 789643.3.3943_15.peg, 789643.3.4651_16.peg